Tetrahydrobiopterin metabolism in Lactobacillus paracasei LPC 37
Subsystem of AGORA2 Lactobacillus paracasei LPC 37, a genome-scale metabolic model of Lactobacillus paracasei LPC 37, version 2.01. It holds 3 reactions and 2 genes.
Reactions are grouped by the subsystem they have in other AGORA2 strains.

reaction | equation | compartment | EC | gene rule | PMID
6, 7-Dihydropteridine Reductase | 6,7-dihydrobiopterin + proton + Nicotinamide adenine dinucleotide - reduced → Nicotinamide adenine dinucleotide + 5,6,7,8-tetrahydrobiopterin | cytoplasm | 1.5.1.34 | LCALPC37_RS00385 or WP_003584403.1 | -
GTP Cyclohydrolase I | GTP + Water → 7,8-dihydroneopterin 3-triphosphate(4-) + Formate + proton | cytoplasm | 3.5.4.16 | - | -
NADPH:6, 7-Dihydropteridine Oxidoreductase Ec:1.5.1.34 | 6,7-dihydrobiopterin + proton + Nicotinamide adenine dinucleotide phosphate - reduced → Nicotinamide adenine dinucleotide phosphate + 5,6,7,8-tetrahydrobiopterin | cytoplasm | - | WP_003584403.1 or LCALPC37_RS00385 | -

Genes: LCALPC37_RS00385, WP_003584403.1